L_lactis_3A (DriesClose/Validation-PaRMMoSaHN): chitin derivatives degradation
Organism: an organism or community that the file does not name
7 reactions and 4 genes.

1. ATP:N-acetyl-D-glucosamine 6-phosphotransferase, EC 2.7.1.59
   ATP + N-Acetyl-D-glucosamine => H+ + ADP + N-Acetyl-D-glucosamine 6-phosphate  (cytosol)
   Genes: EABAIN_11245
   KEGG R01201; MetaNetX MNXR95249

2. N-Acetyl-D-glucosamine-6-phosphate amidohydrolase, EC 3.5.1.25, 3.5.1.80
   H2O + N-Acetyl-D-glucosamine 6-phosphate => Acetate + D-Glucosamine phosphate  (cytosol)
   Genes: EABAIN_07180
   KEGG R02059; MetaNetX MNXR95528

3. N-Acetyl-D-galactosamine 6-phosphate amidohydrolase, EC 3.5.1.25, 3.5.1.80
   H2O + N-Acetyl-D-galactosamine 6-phosphate <=> Acetate + D-Galactosamine 6-phosphate  (cytosol)
   Genes: EABAIN_07180
   KEGG R05168; MetaNetX MNXR109369

4. D-glucosamine-6-phosphate aminohydrolase (ketol isomerizing), EC 3.5.99.6, 5.3.1.10
   H2O + D-Glucosamine phosphate => NH3 + D-fructose-6-phosphate  (cytosol)
   Genes: EABAIN_08120
   KEGG R00765; MetaNetX MNXR99905

5. D-glucosamine-6-phosphate aminohydrolase (ketol isomerizing), EC 3.5.99.6, 5.3.1.10
   H2O + D-Glucosamine phosphate => NH3 + 6-O-phosphonato-beta-D-fructofuranose  (cytosol)
   Genes: EABAIN_08120

6. N-Acetyl-D-glucosamine 1-phosphate 1,6-phosphomutase, EC 5.4.2.3, 2.7.5.2
   N-Acetyl-D-glucosamine 6-phosphate <=> N-Acetyl-D-glucosamine1-phosphate  (cytosol)
   Genes: EABAIN_02335

7. ATP:N-acetyl-D-glucosamine 6-phosphotransferase, EC 2.7.1.59
   ATP + N-Acetyl-beta-D-glucosamine => H+ + ADP + N-Acetyl-D-glucosamine 6-phosphate  (cytosol)
   Genes: EABAIN_11245